Cardiolipin Biosynthesis CL(16:1(9Z)/18:1(11Z)/20:4(5Z,8Z,11Z,14Z)/18:1(11Z)) (SMP0027669, PW028546)

Organism: Homo sapiens
Category: Metabolic

Summary
Cardiolipin (CL) is an important component of the inner mitochondrial membrane where it constitutes about 20% of the total lipid composition. It is essential for the optimal function of numerous enzymes that are involved in mitochondrial energy metabolism. (Wikipedia) Cardiolipin biosynthesis occurs mainly in the mitochondria, but there also exists an alternative synthesis route for CDP-diacylglycerol that takes place in the endoplasmic reticulum. This second route may supplement this pathway. All membrane-localized enzymes are coloured dark green in the image. First, dihydroxyacetone phosphate (or glycerone phosphate) from glycolysis is used by the cytosolic enzyme glycerol-3-phosphate dehydrogenase [NAD(+)] to synthesize sn-glycerol 3-phosphate. Second, the mitochondrial outer membrane enzyme glycerol-3-phosphate acyltransferase esterifies an acyl-group to the sn-1 position of sn-glycerol 3-phosphate to form 1-acyl-sn-glycerol 3-phosphate (lysophosphatidic acid or LPA). Third, the enzyme 1-acyl-sn-glycerol-3-phosphate acyltransferase converts LPA into phosphatidic acid (PA or 1,2-diacyl-sn-glycerol 3-phosphate) by esterifying an acyl-group to the sn-2 position of the glycerol backbone. PA is then transferred to the inner mitochondrial membrane to continue cardiolipin synthesis. Fourth, magnesium-dependent phosphatidate cytidylyltransferase catalyzes the conversion of PA into CDP-diacylglycerol. Fifth, CDP-diacylglycerol--glycerol-3-phosphate 3-phosphatidyltransferase synthesizes phosphatidylglycerophosphate (PGP). Sixth, phosphatidylglycerophosphatase and protein-tyrosine phosphatase dephosphorylates PGP to form phosphatidylglycerol (PG). Last, cardiolipin synthase catalyzes the synthesis of cardiolipin by transferring a phosphatidyl group from a second CDP-diacylglycerol to PG. It requires a divalent metal cation cofactor.

Proteins
Phosphatidate cytidylyltransferase 2 (CDS2, O95674); Cardiolipin synthase (CRLS1, Q9UJA2); CDP-diacylglycerol--glycerol-3-phosphate 3-phosphatidyltransferase, mitochondrial (PGS1, Q32NB8); Glycerol-3-phosphate acyltransferase 1, mitochondrial (GPAM, Q9HCL2); Glycerol-3-phosphate dehydrogenase [NAD(+)], cytoplasmic (GPD1, P21695); Phosphatidylglycerophosphatase and protein-tyrosine phosphatase 1 (PTPMT1, Q8WUK0); 1-acyl-sn-glycerol-3-phosphate acyltransferase epsilon (AGPAT5, Q9NUQ2)

Metabolites
CDP-DG(16:1(9Z)/18:1(11Z)); CDP-DG(20:4(5Z,8Z,11Z,14Z)/18:1(11Z)); CL(16:1(9Z)/18:1(11Z)/20:4(5Z,8Z,11Z,14Z)/18:1(11Z)); Coenzyme A; Cytidine monophosphate; Cytidine triphosphate; Dihydroxyacetone phosphate; Glycerol 3-phosphate; Hydrogen Ion; LPA(16:1(9Z)/0:0); NAD; NADH; PA(16:1(9Z)/18:1(11Z)); PG(16:1(9Z)/18:1(11Z)); PGP(16:1(9Z)/18:1(11Z)); Palmitoleyl-CoA; Phosphate; Pyrophosphate; Water; cis-Vaccenoyl-CoA

Reactions and transport
1. NADH + Dihydroxyacetone phosphate + Hydrogen Ion => NAD + Glycerol 3-phosphate; enzyme: Glycerol-3-phosphate dehydrogenase [NAD(+)], cytoplasmic (GPD1)
2. Palmitoleyl-CoA + Glycerol 3-phosphate => Coenzyme A + LPA(16:1(9Z)/0:0); enzyme: Glycerol-3-phosphate acyltransferase 1, mitochondrial (GPAM)
3. LPA(16:1(9Z)/0:0) + cis-Vaccenoyl-CoA => Coenzyme A + PA(16:1(9Z)/18:1(11Z)); enzyme: 1-acyl-sn-glycerol-3-phosphate acyltransferase epsilon (AGPAT5)
4. PA(16:1(9Z)/18:1(11Z)) + Cytidine triphosphate => CDP-DG(16:1(9Z)/18:1(11Z)) + Pyrophosphate; enzyme: Phosphatidate cytidylyltransferase 2 (CDS2); EC 2.7.7.41
5. CDP-DG(16:1(9Z)/18:1(11Z)) + Glycerol 3-phosphate => Cytidine monophosphate + PGP(16:1(9Z)/18:1(11Z)); enzyme: CDP-diacylglycerol--glycerol-3-phosphate 3-phosphatidyltransferase, mitochondrial (PGS1); EC 2.7.8.5
6. Water + PGP(16:1(9Z)/18:1(11Z)) => PG(16:1(9Z)/18:1(11Z)) + Phosphate; enzyme: Phosphatidylglycerophosphatase and protein-tyrosine phosphatase 1 (PTPMT1)
7. CDP-DG(20:4(5Z,8Z,11Z,14Z)/18:1(11Z)) + PG(16:1(9Z)/18:1(11Z)) => Cytidine monophosphate + CL(16:1(9Z)/18:1(11Z)/20:4(5Z,8Z,11Z,14Z)/18:1(11Z)); enzyme: Cardiolipin synthase (CRLS1)

Linked pathways
Glycolysis via Dihydroxyacetone phosphate

References
PMID 16678169, PMID 21173190, PMID 22409430, PMID 18238778, PMID 16460752, PMID 24549054, PMID 7772607, PMID 14702039, PMID 17974005